# Propanoate metabolism - Bacillus cereus ATCC 10987
KEGG pathway bca00640
Organism: Bacillus cereus ATCC 10987 (Prokaryotes > Bacteria > Bacilli > Bacillus)
Genes are placed on KEGG's reference pathway by orthology. The organism may not use every step.
Class: Metabolism > Carbohydrate metabolism

[Reactions]
  Propanoyl-CoA <=> Propenoyl-CoA. Electron-transferring flavoprotein + Propanoyl-CoA <=> Reduced electron-transferring flavoprotein + Propenoyl-CoA (R04432, EC 1.3.8.1). Catalysed by butyryl-CoA dehydrogenase: BCE_5472.
  3-Oxopropanoate => Acetyl-CoA. 3-Oxopropanoate + CoA + NAD+ <=> Acetyl-CoA + CO2 + NADH + H+ (R00705, EC 1.2.1.18, 1.2.1.27). Catalysed by malonate-semialdehyde dehydrogenase (acetylating) / methylmalonate-semialdehyde dehydrogenase: mmsA (BCE_2382).
  3-Oxopropanoate => Acetyl-CoA. 3-Oxopropanoate + CoA + NADP+ <=> Acetyl-CoA + CO2 + NADPH + H+ (R00706, EC 1.2.1.18). Catalysed by malonate-semialdehyde dehydrogenase (acetylating) / methylmalonate-semialdehyde dehydrogenase: mmsA.
  (S)-Methylmalonyl-CoA <=> (R)-Methylmalonyl-CoA. (R)-Methylmalonyl-CoA <=> (S)-Methylmalonyl-CoA (R02765, EC 5.1.99.1). Catalysed by methylmalonyl-CoA/ethylmalonyl-CoA epimerase: BCE_1995.
  Oxaloacetate + Propanoyl-CoA <=> 2-Methylcitrate. 2-Methylcitrate + CoA <=> Propanoyl-CoA + Oxaloacetate + H2O (R00931, EC 2.3.3.5). Catalysed by 2-methylcitrate synthase: citZ (BCE_4725).
  2-Methylcitrate => (Z)-But-2-ene-1,2,3-tricarboxylate. 2-Methylcitrate <=> (Z)-But-2-ene-1,2,3-tricarboxylate + H2O (R04424, EC 4.2.1.79). Catalysed by 2-methylcitrate dehydratase: mmgE (BCE_2377).
  (Z)-But-2-ene-1,2,3-tricarboxylate <=> (2S,3R)-3-Hydroxybutane-1,2,3-tricarboxylate. (2S,3R)-3-Hydroxybutane-1,2,3-tricarboxylate <=> (Z)-But-2-ene-1,2,3-tricarboxylate + H2O (R04425, EC 4.2.1.99). Catalysed by aconitate hydratase A / 2-methylisocitrate dehydratase: acnA (BCE_3635).
  (2S,3R)-3-Hydroxybutane-1,2,3-tricarboxylate <=> Succinate. (2S,3R)-3-Hydroxybutane-1,2,3-tricarboxylate <=> Pyruvate + Succinate (R00409, EC 4.1.3.30). Catalysed by isocitrate/methylisocitrate lyase: aceA (BCE_1229); methylisocitrate lyase: yqiQ (BCE_2378).
  Propanoyl-CoA <=> Propionyladenylate. Propionyladenylate + CoA <=> AMP + Propanoyl-CoA (R00926, EC 6.2.1.1). Catalysed by acetyl-CoA synthetase: BCE_2554, BCE_4781, acsA (BCE_4801).
  Propionyladenylate <=> Propanoate. ATP + Propanoate <=> Diphosphate + Propionyladenylate (R01354, EC 6.2.1.1). Catalysed by acetyl-CoA synthetase: BCE_2554, BCE_4781, acsA.
  Propanoyl phosphate <=> Propanoyl-CoA. Propanoyl-CoA + Orthophosphate <=> Propanoyl phosphate + CoA (R00921, EC 2.3.1.8). Catalysed by phosphate acetyltransferase: pta (BCE_5516).
  2-Oxobutanoate <=> Propanoyl-CoA. 2-Oxobutanoate + CoA <=> Propanoyl-CoA + Formate (R06987, EC 2.3.1.54). Catalysed by formate C-acetyltransferase: pfl (BCE_0563).
  Thiamin diphosphate + 2-Oxobutanoate => 2-(alpha-Hydroxypropyl)thiamine diphosphate. 2-Oxobutanoate + Thiamin diphosphate <=> 2-(alpha-Hydroxypropyl)thiamine diphosphate + CO2 (R10996, EC 1.2.4.4). Catalysed by 2-oxoisovalerate dehydrogenase E1 component subunit alpha: bfmbAa (BCE_4234); 2-oxoisovalerate dehydrogenase E1 component subunit beta: bfmbAb (BCE_4233).
  2-(alpha-Hydroxypropyl)thiamine diphosphate + Enzyme N6-(lipoyl)lysine <=> Enzyme N6-(S-propyldihydrolipoyl)lysine + Thiamin diphosphate (R10997, EC 1.2.4.4). Catalysed by 2-oxoisovalerate dehydrogenase E1 component subunit alpha: bfmbAa; 2-oxoisovalerate dehydrogenase E1 component subunit beta: bfmbAb.
  Enzyme N6-(S-propyldihydrolipoyl)lysine => Enzyme N6-(dihydrolipoyl)lysine + Propanoyl-CoA. Propanoyl-CoA + Enzyme N6-(dihydrolipoyl)lysine <=> CoA + Enzyme N6-(S-propyldihydrolipoyl)lysine (R10998, EC 2.3.1.168). Catalysed by 2-oxoisovalerate dehydrogenase E2 component (dihydrolipoyl transacylase): bfmbB (BCE_4232).
  Enzyme N6-(dihydrolipoyl)lysine => Enzyme N6-(lipoyl)lysine. Enzyme N6-(dihydrolipoyl)lysine + NAD+ <=> Enzyme N6-(lipoyl)lysine + NADH + H+ (R07618, EC 1.8.1.4). Catalysed by dihydrolipoyl dehydrogenase: acoL (BCE_2801), pdhD (BCE_4018), bfmbC (BCE_4235).
  Propanoate <=> Propanoyl phosphate. ATP + Propanoate <=> ADP + Propanoyl phosphate (R01353, EC 2.7.2.1). Catalysed by acetate kinase: ackA (BCE_4773).
  Propenoyl-CoA => Propanoyl-CoA. Propanoyl-CoA + NADP+ <=> Propenoyl-CoA + NADPH + H+ (R00919, EC 1.3.1.-). Catalysed by acrylyl-CoA reductase (NADPH): BCE_0877.
  beta-Alanine <=> 3-Oxopropanoate. beta-Alanine + 2-Oxoglutarate <=> 3-Oxopropanoate + L-Glutamate (R00908, EC 2.6.1.19). Catalysed by 4-aminobutyrate aminotransferase / (S)-3-amino-2-methylpropionate transaminase / 5-aminovalerate transaminase: gabT (BCE_0354).
  Acetyl-CoA => Malonyl-CoA. ATP + Acetyl-CoA + HCO3- <=> ADP + Orthophosphate + Malonyl-CoA (R00742, EC 6.4.1.2). Catalysed by acetyl-CoA carboxylase, biotin carboxylase subunit: accC (BCE_4257), BCE_2549; acetyl-CoA carboxylase carboxyl transferase subunit alpha: accA (BCE_3533), accA (BCE_4731); acetyl-CoA carboxylase carboxyl transferase subunit beta: accD (BCE_4732); acetyl-CoA carboxylase biotin carboxyl carrier protein: accB (BCE_4258), BCE_2550.
  (S)-Methylmalonate semialdehyde => Propanoyl-CoA. (S)-Methylmalonate semialdehyde + CoA + NAD+ <=> Propanoyl-CoA + CO2 + NADH + H+ (R00935, EC 1.2.1.27). Catalysed by malonate-semialdehyde dehydrogenase (acetylating) / methylmalonate-semialdehyde dehydrogenase: mmsA.
  Succinate <=> Succinyl-CoA. ATP + Succinate + CoA <=> ADP + Orthophosphate + Succinyl-CoA (R00405, EC 6.2.1.5). Catalysed by succinyl-CoA synthetase alpha subunit: sucD (BCE_3877); succinyl-CoA synthetase beta subunit: sucC (BCE_3878).
  2-Hydroxybutanoic acid <=> 2-Oxobutanoate. 2-Hydroxybutanoic acid + NAD+ <=> 2-Oxobutanoate + NADH + H+ (R01000, EC 1.1.1.27). Catalysed by L-lactate dehydrogenase: ldh (BCE_2007), ldh (BCE_5032), ldh (BCE_5135).
  Glycerone phosphate => Methylglyoxal. Glycerone phosphate <=> Methylglyoxal + Orthophosphate (R01016, EC 4.2.3.3). Catalysed by methylglyoxal synthase: mgsA (BCE_1662).
  (S)-Lactaldehyde <=> Methylglyoxal. (S)-Lactaldehyde + NADP+ <=> Methylglyoxal + NADPH + H+ (R02260, EC 1.1.1.283). Catalysed by methylglyoxal/glyoxal reductase: BCE_4166, BCE_5206, BCE_0216.

[Modules complete in this genome]
  Methylcitrate cycle (M00982)
